Glycerophospholipid metabolism in an organism or community that the file does not name
Subsystem of Ca. Dehalobacter alkaniphilus DAD (LMSE/Dehalobacter_modelling), a genome-scale metabolic model of an organism or community that the file does not name. It holds 81 reactions.
The model file names no subsystems; reactions are grouped by the subsystem or pathway that their identifiers have in BiGG, VMH, KEGG or MetaCyc, so a group may be only a fragment of its pathway.

1. Lysophospholipase L2 (2-acylglycerophosphoglycerol, n-C181)
   2-Acyl-sn-glycero-3-phosphoglycerol octadec-11-enoyl + H2O ⇌ Glycerophosphoglycerol + H+ + octadecenoate  (cytosol)
   MetaNetX MNXR101196

2. Lysophospholipase L1 (2-acylglycerophosphoglycerol, n-C161) (periplasm)
   1-Acyl-sn-glycero-3-phosphoglycerol hexadec-9-enoyl + H2O ⇌ Glycerophosphoglycerol + H+ + hexadecenoate  (cytosol)
   MetaNetX MNXR101159

3. Lysophospholipase L1 (2-acylglycerophosphoglycerol, n-C181) (periplasm)
   1-Acyl-sn-glycero-3-phosphoglycerol octadec-11-enoyl + H2O ⇌ Glycerophosphoglycerol + H+ + octadecenoate  (cytosol)
   MetaNetX MNXR101161

4. Lysophospholipase L1 (2-acylglycerophosphoglycerol, n-C141) (periplasm)
   1-Acyl-sn-glycero-3-phosphoglycerol tetradec-7-enoyl + H2O ⇌ Glycerophosphoglycerol + H+ + tetradecenoate  (cytosol)
   MetaNetX MNXR101157

5. Lysophospholipase L1 (2-acylglycerophosphoglycerol, n-C180) (periplasm)
   1-Acyl-sn-glycero-3-phosphoglycerol octadecanoyl + H2O ⇌ Glycerophosphoglycerol + H+ + Octadecanoate (n-C18:0)  (cytosol)
   MetaNetX MNXR101160

6. Lysophospholipase L2 (2-acylglycerophosphoglycerol, n-C180)
   2-Acyl-sn-glycero-3-phosphoglycerol octadecanoyl + H2O ⇌ Glycerophosphoglycerol + H+ + Octadecanoate (n-C18:0)  (cytosol)
   MetaNetX MNXR101195

7. Lysophospholipase L2 (2-acylglycerophosphoglycerol, n-C160)
   2-Acyl-sn-glycero-3-phosphoglycerol hexadecanoyl + H2O ⇌ Glycerophosphoglycerol + H+ + Palmitate  (cytosol)
   MetaNetX MNXR101193

8. Lysophospholipase L1 (2-acylglycerophosphoglycerol, n-C120) (periplasm)
   1-Acyl-sn-glycero-3-phosphoglycerol dodecanoyl + H2O ⇌ Dodecanoate (n-C12:0) + Glycerophosphoglycerol + H+  (cytosol)
   MetaNetX MNXR101155

9. Lysophospholipase L1 (2-acylglycerophosphoethanolamine, n-C120) (periplasm)
   1-Acyl-sn-glycero-3-phosphoethanolamine dodecanoyl + H2O ⇌ Dodecanoate (n-C12:0) + Glycerophosphoethanolamine + H+  (cytosol)
   MetaNetX MNXR101148

10. Lysophospholipase L2 (2-acylglycerophosphotidate, n-C120), EC 3.1.1.5
   2-dodecanoyl-sn-glycerol 3-phosphate + H2O ⇌ Dodecanoate (n-C12:0) + Glycerol-3-phosphate + 2 H+  (cytosol)
   MetaNetX MNXR101162

11. Lysophospholipase L2 (2-acylglycerophosphoethanolamine, n-C120)
   2-Acyl-sn-glycero-3-phosphoethanolamine dodecanoyl + H2O ⇌ Dodecanoate (n-C12:0) + Glycerophosphoethanolamine + H+  (cytosol)
   MetaNetX MNXR101183

12. Lysophospholipase L1 (2-acylglycerophosphotidate, n-C120) (periplasm), EC 3.1.1.5
   1-dodecanoyl-sn-glycerol 3-phosphate + H2O ⇌ Dodecanoate (n-C12:0) + Glycerol-3-phosphate + H+  (cytosol)
   MetaNetX MNXR101141

13. Lysophospholipase L2 (2-acylglycerophosphoglycerol, n-C120)
   2-Acyl-sn-glycero-3-phosphoglycerol dodecanoyl + H2O ⇌ Dodecanoate (n-C12:0) + Glycerophosphoglycerol + H+  (cytosol)
   MetaNetX MNXR101190

14. Lysophospholipase L1 (2-acylglycerophosphoglycerol, n-C160) (periplasm)
   1-Acyl-sn-glycero-3-phosphoglycerol hexadecanoyl + H2O ⇌ Glycerophosphoglycerol + H+ + Palmitate  (cytosol)
   MetaNetX MNXR101158

15. Lysophospholipase L2 (2-acylglycerophosphoglycerol, n-C161)
   2-Acyl-sn-glycero-3-phosphoglycerol hexadec-9-enoyl + H2O ⇌ Glycerophosphoglycerol + H+ + hexadecenoate  (cytosol)
   MetaNetX MNXR101194

16. Lysophospholipase L1 (2-acylglycerophosphoglycerol, n-C140) (periplasm)
   1-Acyl-sn-glycero-3-phosphoglycerol tetradecanoyl + H2O ⇌ Glycerophosphoglycerol + H+ + Myristic acid  (cytosol)
   MetaNetX MNXR101156

17. Lysophospholipase L2 (2-acylglycerophosphoglycerol, n-C140)
   2-Acyl-sn-glycero-3-phosphoglycerol tetradecanoyl + H2O ⇌ Glycerophosphoglycerol + H+ + Myristic acid  (cytosol)
   MetaNetX MNXR101191

18. Lysophospholipase L2 (2-acylglycerophosphotidate, n-C140), EC 3.1.1.5
   2-tetradecanoyl-sn-glycerol 3-phosphate + H2O ⇌ Glycerol-3-phosphate + 2 H+ + Myristic acid  (cytosol)
   MetaNetX MNXR101163

19. sn-Glycerol-3-phosphateNAD+ 2-oxidoreductase, EC 1.1.1.8, 1.1.1.94
   Glycerol-3-phosphate + NAD ⇌ Glycerone-phosphate + H+ + NADH  (cytosol)

20. glycerol-3-phosphate acyltransferase (C120), EC 2.3.1.15
   Dodecanoyl-ACP + Glycerol-3-phosphate → 1-dodecanoyl-sn-glycerol 3-phosphate + ACP  (cytosol)
   MetaNetX MNXR99854

21. 1-tetradecanoyl-sn-glycerol 3-phosphate O-acyltransferase (n-C120), EC 2.3.1.51
   1-dodecanoyl-sn-glycerol 3-phosphate + Dodecanoyl-ACP → ACP + 1,2-didodecanoyl-sn-glycerol 3-phosphate  (cytosol)
   MetaNetX MNXR95558

22. CDP-diacylglycerol synthetase (n-C120), EC 2.7.7.41
   CTP + 1,2-didodecanoyl-sn-glycerol 3-phosphate + H+ ⇌ CDP-1,2-didodecanoylglycerol + PPi  (cytosol)
   MetaNetX MNXR97154

23. Phosphatidylglycerol synthase (n-C120), EC 2.7.8.5
   CDP-1,2-didodecanoylglycerol + Glycerol-3-phosphate ⇌ CMP + Phosphatidylglycerophosphate didodecanoyl + H+  (cytosol)
   MetaNetX MNXR102589

24. glycerol-3-phosphate acyltransferase (C140), EC 2.3.1.15
   Glycerol-3-phosphate + Myristoyl-ACP → 1-tetradecanoyl-sn-glycerol 3-phosphate + ACP  (cytosol)
   MetaNetX MNXR99855

25. 1-tetradecanoyl-sn-glycerol 3-phosphate O-acyltransferase (n-C140), EC 2.3.1.51
   1-tetradecanoyl-sn-glycerol 3-phosphate + Myristoyl-ACP → ACP + 1,2-ditetradecanoyl-sn-glycerol 3-phosphate  (cytosol)
   MetaNetX MNXR95559

26. CDP-diacylglycerol synthetase (n-C140), EC 2.7.7.41
   CTP + 1,2-ditetradecanoyl-sn-glycerol 3-phosphate + H+ ⇌ CDP-1,2-ditetradecanoylglycerol + PPi  (cytosol)
   MetaNetX MNXR97155

27. Phosphatidylserine syntase (n-C14:0)
   CDP-1,2-ditetradecanoylglycerol + L-Serine → CMP + H+ + phosphatidylserine ditetradecanoyl  (cytosol)
   MetaNetX MNXR103267

28. Phosphatidylserine decarboxylase (n-C14:0)
   H+ + phosphatidylserine ditetradecanoyl → CO2 + phosphatidylethanolamine ditetradecanoyl  (cytosol)
   MetaNetX MNXR103230

29. Phosphatidylglycerol synthase (n-C140)
   CDP-1,2-ditetradecanoylglycerol + Glycerol-3-phosphate ⇌ CMP + Phosphatidylglycerophosphate ditetradecanoyl + H+  (cytosol)
   MetaNetX MNXR102590

30. phosphatidylglycerol phosphate phosphatase (periplasm, n-C14:0)
   H2O + Phosphatidylglycerophosphate ditetradecanoyl → Phosphatidylglycerol ditetradecanoyl + Phosphate  (cytosol)
   MetaNetX MNXR102561

31. Lysophospholipase L1 (2-acylglycerophosphotidate, n-C140) (periplasm), EC 3.1.1.5
   1-tetradecanoyl-sn-glycerol 3-phosphate + H2O → Glycerol-3-phosphate + H+ + Myristic acid  (cytosol)
   MetaNetX MNXR101142

32. glycerol-3-phosphate acyltransferase (C141), EC 2.3.1.15
   Glycerol-3-phosphate + Tetradecenoyl-ACP → 1-tetradec-7-enoyl-sn-glycerol 3-phosphate + ACP  (cytosol)
   MetaNetX MNXR99856

33. 1-tetradec-7-enoyl-sn-glycerol 3-phosphate O-acyltransferase (n-C141), EC 2.3.1.51
   1-tetradec-7-enoyl-sn-glycerol 3-phosphate + Tetradecenoyl-ACP → ACP + 1,2-ditetradec-7-enoyl-sn-glycerol 3-phosphate  (cytosol)
   MetaNetX MNXR95560

34. CDP-diacylglycerol synthetase (n-C141), EC 2.7.7.41
   CTP + 1,2-ditetradec-7-enoyl-sn-glycerol 3-phosphate + H+ ⇌ CDP-1,2-ditetradec-7-enoylglycerol + PPi  (cytosol)
   MetaNetX MNXR97156

35. Phosphatidylglycerol synthase (n-C141)
   CDP-1,2-ditetradec-7-enoylglycerol + Glycerol-3-phosphate ⇌ CMP + Phosphatidylglycerophosphate ditetradec-7-enoyl + H+  (cytosol)
   MetaNetX MNXR102591

36. Lysophospholipase L1 (2-acylglycerophosphotidate, n-C141) (periplasm), EC 3.1.1.5
   1-tetradec-7-enoyl-sn-glycerol 3-phosphate + H2O → Glycerol-3-phosphate + H+ + tetradecenoate  (cytosol)
   MetaNetX MNXR101143

37. glycerol-3-phosphate acyltransferase (C160), EC 2.3.1.15
   Glycerol-3-phosphate + Palmitoyl-ACP → 1-hexadecanoyl-sn-glycerol 3-phosphate + ACP  (cytosol)
   MetaNetX MNXR99857

38. 1-hexadecanoyl-sn-glycerol 3-phosphate O-acyltransferase (n-C160), EC 2.3.1.51
   1-hexadecanoyl-sn-glycerol 3-phosphate + Palmitoyl-ACP → ACP + 1,2-dihexadecanoyl-sn-glycerol 3-phosphate  (cytosol)
   MetaNetX MNXR95561

39. CDP-diacylglycerol synthetase (n-C160), EC 2.7.7.41
   CTP + H+ + 1,2-dihexadecanoyl-sn-glycerol 3-phosphate ⇌ CDP-1,2-dihexadecanoylglycerol + PPi  (cytosol)
   MetaNetX MNXR97157

40. Phosphatidylserine syntase (n-C16:0), EC 2.7.8.8
   CDP-1,2-dihexadecanoylglycerol + L-Serine → CMP + H+ + phosphatidylserine dihexadecanoyl  (cytosol)
   MetaNetX MNXR103269

41. Phosphatidylserine decarboxylase (n-C16:0), EC 4.1.1.65
   H+ + phosphatidylserine dihexadecanoyl → CO2 + phosphatidylethanolamine dihexadecanoyl  (cytosol)
   MetaNetX MNXR103232

42. Phosphatidylglycerol synthase (n-C160), EC 2.7.8.5
   CDP-1,2-dihexadecanoylglycerol + Glycerol-3-phosphate ⇌ CMP + H+ + Phosphatidylglycerophosphate dihexadecanoyl  (cytosol)
   MetaNetX MNXR102592

43. phosphatidylglycerol phosphate phosphatase (periplasm, n-C16:0), EC 3.1.3.27
   H2O + Phosphatidylglycerophosphate dihexadecanoyl → Phosphatidylglycerol dihexadecanoyl + Phosphate  (cytosol)
   MetaNetX MNXR102563

44. Lysophospholipase L1 (2-acylglycerophosphotidate, n-C160) (periplasm), EC 3.1.1.5
   1-hexadecanoyl-sn-glycerol 3-phosphate + H2O → Glycerol-3-phosphate + H+ + Palmitate  (cytosol)
   MetaNetX MNXR101144 Closed in the default model.

45. glycerol-3-phosphate acyltransferase (C180), EC 2.3.1.15
   Glycerol-3-phosphate + Octadecanoyl-ACP → 1-octadecanoyl-sn-glycerol 3-phosphate + ACP  (cytosol)
   MetaNetX MNXR99860

46. 1-octadecanoyl-sn-glycerol 3-phosphate O-acyltransferase (n-C180), EC 2.3.1.51
   1-octadecanoyl-sn-glycerol 3-phosphate + Octadecanoyl-ACP → ACP + 1,2-dioctadecanoyl-sn-glycerol 3-phosphate  (cytosol)
   MetaNetX MNXR95565

47. CDP-diacylglycerol synthetase (n-C180), EC 2.7.7.41
   CTP + 1,2-dioctadecanoyl-sn-glycerol 3-phosphate + H+ ⇌ CDP-1,2-dioctadecanoylglycerol + PPi  (cytosol)
   MetaNetX MNXR97160

48. Phosphatidylserine syntase (n-C18:0), EC 2.7.8.8
   CDP-1,2-dioctadecanoylglycerol + L-Serine → CMP + H+ + phosphatidylserine dioctadecanoyl  (cytosol)
   MetaNetX MNXR103271

49. Phosphatidylserine decarboxylase (n-C18:0), EC 4.1.1.65
   H+ + phosphatidylserine dioctadecanoyl → CO2 + phosphatidylethanolamine dioctadecanoyl  (cytosol)
   MetaNetX MNXR103234

50. Phosphatidylglycerol synthase (n-C180), EC 2.7.8.5
   CDP-1,2-dioctadecanoylglycerol + Glycerol-3-phosphate ⇌ CMP + Phosphatidylglycerophosphate dioctadecanoyl + H+  (cytosol)
   MetaNetX MNXR102595

51. phosphatidylglycerol phosphate phosphatase (periplasm, n-C18:0), EC 3.1.3.27
   H2O + Phosphatidylglycerophosphate dioctadecanoyl → Phosphatidylglycerol dioctadecanoyl + Phosphate  (cytosol)
   MetaNetX MNXR102566

52. Phosphatidate phosphatase (periplasmic, n-C18:0)
   H2O + 1,2-dioctadecanoyl-sn-glycerol 3-phosphate → 1,2-Diacyl-sn-glycerol dioctadecanoyl + Phosphate  (cytosol)
   MetaNetX MNXR102354

53. Lysophospholipase L1 (2-acylglycerophosphotidate, n-C180) (periplasm), EC 3.1.1.5
   1-octadecanoyl-sn-glycerol 3-phosphate + H2O → Glycerol-3-phosphate + H+ + Octadecanoate (n-C18:0)  (cytosol)
   MetaNetX MNXR101146

54. glycerol-3-phosphate acyltransferase (C181), EC 2.3.1.15
   Glycerol-3-phosphate + Octadecenoyl-ACP → 1-octadec-11-enoyl-sn-glycerol 3-phosphate + ACP  (cytosol)
   MetaNetX MNXR99862

55. 1-octadec-7-enoyl-sn-glycerol 3-phosphate O-acyltransferase (n-C181), EC 2.3.1.51
   1-octadec-11-enoyl-sn-glycerol 3-phosphate + Octadecenoyl-ACP → ACP + 1,2-dioctadec-11-enoyl-sn-glycerol 3-phosphate  (cytosol)
   MetaNetX MNXR95567

56. CDP-diacylglycerol synthetase (n-C181), EC 2.7.7.41
   CTP + 1,2-dioctadec-11-enoyl-sn-glycerol 3-phosphate + H+ ⇌ CDP-1,2-dioctadec-11-enoylglycerol + PPi  (cytosol)
   MetaNetX MNXR97161

57. Phosphatidylglycerol synthase (n-C181), EC 2.7.8.5
   CDP-1,2-dioctadec-11-enoylglycerol + Glycerol-3-phosphate ⇌ CMP + Phosphatidylglycerophosphate dioctadec-11-enoyl + H+  (cytosol)
   MetaNetX MNXR102596

58. Lysophospholipase L1 (2-acylglycerophosphotidate, n-C181) (periplasm)
   1-octadec-11-enoyl-sn-glycerol 3-phosphate + H2O ⇌ Glycerol-3-phosphate + H+ + octadecenoate  (cytosol)
   MetaNetX MNXR101147

59. glycerol-3-phosphate acyltransferase (C161), EC 2.3.1.15
   Glycerol-3-phosphate + Hexadecenoyl-ACP → 1-hexadec-9-enoyl-sn-glycerol 3-phosphate + ACP  (cytosol)
   MetaNetX MNXR99859

60. 1-hexadec-7-enoyl-sn-glycerol 3-phosphate O-acyltransferase (n-C161), EC 2.3.1.51
   1-hexadec-9-enoyl-sn-glycerol 3-phosphate + Hexadecenoyl-ACP → ACP + 1,2-dihexadec-9-enoyl-sn-glycerol 3-phosphate  (cytosol)
   MetaNetX MNXR95564

61. CDP-diacylglycerol synthetase (n-C161), EC 2.7.7.41
   CTP + 1,2-dihexadec-9-enoyl-sn-glycerol 3-phosphate + H+ ⇌ CDP-1,2-dihexadec-9-enoylglycerol + PPi  (cytosol)
   MetaNetX MNXR97159

62. Phosphatidylglycerol synthase (n-C161), EC 2.7.8.5
   CDP-1,2-dihexadec-9-enoylglycerol + Glycerol-3-phosphate ⇌ CMP + Phosphatidylglycerophosphate dihexadec-9-enoyl + H+  (cytosol)
   MetaNetX MNXR102594

63. Lysophospholipase L1 (2-acylglycerophosphotidate, n-C161) (periplasm)
   1-hexadec-9-enoyl-sn-glycerol 3-phosphate + H2O ⇌ Glycerol-3-phosphate + H+ + hexadecenoate  (cytosol)
   MetaNetX MNXR101145

64. Lysophospholipase L2 (2-acylglycerophosphotidate, n-C181)
   2-octadec-11-enoyl-sn-glycerol 3-phosphate + H2O ⇌ Glycerol-3-phosphate + 2 H+ + octadecenoate  (cytosol)
   MetaNetX MNXR101168

65. Lysophospholipase L2 (2-acylglycerophosphotidate, n-C180), EC 3.1.1.5
   2-octadecanoyl-sn-glycerol 3-phosphate + H2O ⇌ Glycerol-3-phosphate + 2 H+ + Octadecanoate (n-C18:0)  (cytosol)
   MetaNetX MNXR101167

66. Lysophospholipase L2 (2-acylglycerophosphotidate, n-C161)
   2-hexadec-9-enoyl-sn-glycerol 3-phosphate + H2O ⇌ Glycerol-3-phosphate + 2 H+ + hexadecenoate  (cytosol)
   MetaNetX MNXR101166

67. Lysophospholipase L2 (2-acylglycerophosphotidate, n-C160), EC 3.1.1.5
   2-hexadecanoyl-sn-glycerol 3-phosphate + H2O ⇌ Glycerol-3-phosphate + 2 H+ + Palmitate  (cytosol)
   MetaNetX MNXR101165

68. Lysophospholipase L1 (2-acylglycerophosphoethanolamine, n-C160) (periplasm)
   1-Acyl-sn-glycero-3-phosphoethanolamine hexadecanoyl + H2O ⇌ Glycerophosphoethanolamine + H+ + Palmitate  (cytosol)
   Rhea 40891, 40893; MetaNetX MNXR101151

69. Lysophospholipase L1 (2-acylglycerophosphoethanolamine, n-C161) (periplasm)
   1-Acyl-sn-glycero-3-phosphoethanolamine hexadec-9-enoyl + H2O ⇌ Glycerophosphoethanolamine + H+ + hexadecenoate  (cytosol)
   MetaNetX MNXR101152

70. Lysophospholipase L1 (2-acylglycerophosphoethanolamine, n-C181) (periplasm)
   L-2-Lysophosphatidylethanolamine + H2O ⇌ Glycerophosphoethanolamine + 3 H+ + octadecenoate  (cytosol)
   MetaNetX MNXR101154

71. Lysophospholipase L2 (2-acylglycerophosphoethanolamine, n-C181)
   2-Acyl-sn-glycero-3-phosphoethanolamine octadec-11-enoyl + H2O ⇌ Glycerophosphoethanolamine + H+ + octadecenoate  (cytosol)
   MetaNetX MNXR101189

72. Lysophospholipase L2 (2-acylglycerophosphoethanolamine, n-C160), EC 3.1.1.5
   2-Acyl-sn-glycero-3-phosphoethanolamine (n-C16:0) + H2O ⇌ Glycerophosphoethanolamine + H+ + Palmitate  (cytosol)
   MetaNetX MNXR101186

73. Lysophospholipase L2 (2-acylglycerophosphoethanolamine, n-C161)
   2-Acyl-sn-glycero-3-phosphoethanolamine hexadec-9-enoyl + H2O ⇌ Glycerophosphoethanolamine + H+ + hexadecenoate  (cytosol)
   MetaNetX MNXR101187

74. Lysophospholipase L1 (2-acylglycerophosphoethanolamine, n-C141) (periplasm)
   1-Acyl-sn-glycero-3-phosphoethanolamine tetradec-7-enoyl + H2O ⇌ Glycerophosphoethanolamine + H+ + tetradecenoate  (cytosol)
   MetaNetX MNXR101150

75. Lysophospholipase L1 (2-acylglycerophosphoethanolamine, n-C140) (periplasm)
   1-Acyl-sn-glycero-3-phosphoethanolamine tetradecanoyl + H2O ⇌ Glycerophosphoethanolamine + H+ + Myristic acid  (cytosol)
   MetaNetX MNXR101149

76. Lysophospholipase L2 (2-acylglycerophosphoethanolamine, n-C140)
   2-Acyl-sn-glycero-3-phosphoethanolamine tetradecanoyl + H2O ⇌ Glycerophosphoethanolamine + H+ + Myristic acid  (cytosol)
   MetaNetX MNXR101184

77. Lysophospholipase L2 (2-acylglycerophosphoethanolamine, n-C180), EC 3.1.1.5
   2-Acyl-sn-glycero-3-phosphoethanolamine (n-C18:0) + H2O ⇌ Glycerophosphoethanolamine + H+ + Octadecanoate (n-C18:0)  (cytosol)
   MetaNetX MNXR101188

78. Lysophospholipase L2 (2-acylglycerophosphoethanolamine, n-C141)
   2-Acyl-sn-glycero-3-phosphoethanolamine tetradec-7-enoyl + H2O → Glycerophosphoethanolamine + H+ + tetradecenoate  (cytosol)
   MetaNetX MNXR101185

79. Lysophospholipase L2 (2-acylglycerophosphoglycerol, n-C141)
   2-Acyl-sn-glycero-3-phosphoglycerol tetradec-7-enoyl + H2O → Glycerophosphoglycerol + H+ + tetradecenoate  (cytosol)
   MetaNetX MNXR101192

80. Lysophospholipase L1 (2-acylglycerophosphoethanolamine, n-C180) (periplasm)
   L-2-Lysophosphatidylethanolamine + H2O → H+ + Glycerophosphoethanolamine + Octadecanoate (n-C18:0)  (cytosol)
   MetaNetX MNXR143196

81. Lysophospholipase L2 (2-acylglycerophosphotidate, n-C141), EC 3.1.1.5
   2-tetradec-7-enoyl-sn-glycerol 3-phosphate + H2O → Glycerol-3-phosphate + 2 H+ + tetradecenoate  (cytosol)
   MetaNetX MNXR101164